Sulfur cycle - Rhizobium sp. SL42
KEGG pathway rhiu01320
Organism: Rhizobium sp. SL42 (Prokaryotes > Bacteria > Alphaproteobacteria > Rhizobium)
Genes are placed on KEGG's reference pathway by orthology. The organism may not use every step.
Only part of this genome's gene assignments is listed here.
Class: Pathway map

Sulfur is one of the six most common chemical elements CHNOPS that constitute living organisms. This map shows a biogeochemical cycle of sulfur compounds and how different microorganisms are responsible for chemical transformations under different environments including atmospheric, hydrospheric and lithospheric environments. Details of chemical reactions and responsible enzymes are shown in map00920 for Sulfur metabolism. Here chemical transformations are represented by KEGG modules, including sulfur reduction from elemental sulfur to hydrogen sulfide by sulfur-reducing bacteria and archaea, sulfide oxidation from hydrogen sulfide to elemental sulfur by sulfur-oxidizing phototrophs, sulfur oxidataion from thiosulfate to sulfate by sulfur-oxidizing chemotrophs, dissimilatory sulfate reduction by sulfate-reducing bacteria and archaea, and assimilatory sulfate reduction by both prokaryotes and eukaryotes excluding animals.

Reactions:
Sulfate => Adenylyl sulfate. ATP + Sulfate <=> Diphosphate + Adenylyl sulfate (R00529, EC 2.7.7.4). Catalysed by sulfate adenylyltransferase subunit 2: cysD (IM739_08135).
